One subsystem of AGORA2 Klebsiella pneumoniae subsp pneumoniae KPNIH8, a genome-scale metabolic model of Klebsiella pneumoniae subsp pneumoniae KPNIH8, version 2.01: 3 reactions and 4 genes.
Reactions are grouped by the subsystem they have in other AGORA2 strains.

reaction | equation | compartment | EC | gene rule | PMID
2-Isopentenyl-diphosphate:ATP delta2-isopentenyltransferase | ATP + Dimethylallyl diphosphate + proton <=> Isopentenyladenosine-5-triphosphate + Diphosphate | cytoplasm | - | KPNIH8_RS23685 or WP_002918371.1 | -
O-Acetyl-L-serine acetate-lyase (adding N6-substituted adenine) | O-Acetyl-L-serine + trans-Zeatin <=> Acetate + proton + Lupinate | cytoplasm | - | WP_002909064.1 or WP_002895086.1 | -
2-Isopentenyl-diphosphate:ADP delta2-isopentenyltransferase | ADP + Dimethylallyl diphosphate + proton <=> Isopnetenyladenosine-5-diphosphate + Diphosphate | cytoplasm | - | WP_002918371.1 or KPNIH8_RS23685 | -

Genes: KPNIH8_RS23685, WP_002918371.1, WP_002909064.1, WP_002895086.1

Subsystem: Zeatin biosynthesis